Metabolic pathways - Vibrio aquimaris (part 1 of 8)
KEGG pathway vaq01100
Organism: Vibrio aquimaris (Prokaryotes > Bacteria > other Gammaproteobacteria > Vibrio)
Projected from a reference pathway through KEGG orthologs, so not all of it need apply to this organism.
Only part of this genome's gene assignments is listed here.
Class: Pathway map

Fatty acid biosynthesis, elongation (module M00083, complete in this genome):
1. Acetyl-[acyl-carrier protein] + Malonyl-[acyl-carrier protein] <=> Acetoacetyl-[acp]. Acetyl-[acyl-carrier protein] + Malonyl-[acyl-carrier protein] <=> Acetoacetyl-[acp] + CO2 + Acyl-carrier protein (R04355, EC 2.3.1.179, 2.3.1.41). Catalysed by 3-oxoacyl-[acyl-carrier-protein] synthase I: fabB (FIV01_10550); 3-oxoacyl-[acyl-carrier-protein] synthase II: fabF (FIV01_09855).
2. Acetoacetyl-[acp] <=> (3R)-3-Hydroxybutanoyl-[acyl-carrier protein]. (3R)-3-Hydroxybutanoyl-[acyl-carrier protein] + NADP+ <=> Acetoacetyl-[acp] + NADPH + H+ (R04533, EC 1.1.1.100). Catalysed by 3-oxoacyl-[acyl-carrier protein] reductase: fabG1 (FIV01_09865), fabG2 (FIV01_15990).
3. (3R)-3-Hydroxybutanoyl-[acyl-carrier protein] <=> But-2-enoyl-[acyl-carrier protein]. (3R)-3-Hydroxybutanoyl-[acyl-carrier protein] <=> But-2-enoyl-[acyl-carrier protein] + H2O (R04428, EC 4.2.1.59). Catalysed by 3-hydroxyacyl-[acyl-carrier protein] dehydratase / trans-2-decenoyl-[acyl-carrier protein] isomerase: fabA (FIV01_07170); 3-hydroxyacyl-[acyl-carrier-protein] dehydratase: fabZ (FIV01_11185).
4. But-2-enoyl-[acyl-carrier protein] <=> Butyryl-[acp]. Butyryl-[acp] + NAD+ <=> But-2-enoyl-[acyl-carrier protein] + NADH + H+ (R04429, EC 1.3.1.9). Catalysed by enoyl-[acyl-carrier protein] reductase / trans-2-enoyl-CoA reductase (NAD+): FIV01_05920.
5. Butyryl-[acp] + Malonyl-[acyl-carrier protein] <=> 3-Oxohexanoyl-[acp]. Butyryl-[acp] + Malonyl-[acyl-carrier protein] <=> 3-Oxohexanoyl-[acp] + CO2 + Acyl-carrier protein (R04952, EC 2.3.1.179, 2.3.1.41). Catalysed by 3-oxoacyl-[acyl-carrier-protein] synthase I: fabB; 3-oxoacyl-[acyl-carrier-protein] synthase II: fabF.
6. 3-Oxohexanoyl-[acp] <=> (3R)-3-Hydroxyhexanoyl-[acyl-carrier protein]. (3R)-3-Hydroxyhexanoyl-[acyl-carrier protein] + NADP+ <=> 3-Oxohexanoyl-[acp] + NADPH + H+ (R04953, EC 1.1.1.100). Catalysed by 3-oxoacyl-[acyl-carrier protein] reductase: fabG1, fabG2.
7. (3R)-3-Hydroxyhexanoyl-[acyl-carrier protein] <=> trans-Hex-2-enoyl-[acp]. (3R)-3-Hydroxyhexanoyl-[acyl-carrier protein] <=> trans-Hex-2-enoyl-[acp] + H2O (R04954, EC 4.2.1.59). Catalysed by 3-hydroxyacyl-[acyl-carrier protein] dehydratase / trans-2-decenoyl-[acyl-carrier protein] isomerase: fabA; 3-hydroxyacyl-[acyl-carrier-protein] dehydratase: fabZ.
8. trans-Hex-2-enoyl-[acp] <=> Hexanoyl-[acp]. Hexanoyl-[acp] + NAD+ <=> trans-Hex-2-enoyl-[acp] + NADH + H+ (R04955, EC 1.3.1.9). Catalysed by enoyl-[acyl-carrier protein] reductase / trans-2-enoyl-CoA reductase (NAD+): FIV01_05920.
9. Hexanoyl-[acp] + Malonyl-[acyl-carrier protein] <=> 3-Oxooctanoyl-[acp]. Hexanoyl-[acp] + Malonyl-[acyl-carrier protein] <=> 3-Oxooctanoyl-[acp] + CO2 + Acyl-carrier protein (R04957, EC 2.3.1.179, 2.3.1.41). Catalysed by 3-oxoacyl-[acyl-carrier-protein] synthase I: fabB; 3-oxoacyl-[acyl-carrier-protein] synthase II: fabF.
10. 3-Oxooctanoyl-[acp] <=> (3R)-3-Hydroxyoctanoyl-[acyl-carrier protein]. (3R)-3-Hydroxyoctanoyl-[acyl-carrier protein] + NADP+ <=> 3-Oxooctanoyl-[acp] + NADPH + H+ (R04536, EC 1.1.1.100). Catalysed by 3-oxoacyl-[acyl-carrier protein] reductase: fabG1, fabG2.
11. (3R)-3-Hydroxyoctanoyl-[acyl-carrier protein] <=> trans-Oct-2-enoyl-[acp]. (3R)-3-Hydroxyoctanoyl-[acyl-carrier protein] <=> trans-Oct-2-enoyl-[acp] + H2O (R04537, EC 4.2.1.59). Catalysed by 3-hydroxyacyl-[acyl-carrier protein] dehydratase / trans-2-decenoyl-[acyl-carrier protein] isomerase: fabA; 3-hydroxyacyl-[acyl-carrier-protein] dehydratase: fabZ.
12. trans-Oct-2-enoyl-[acp] <=> Octanoyl-[acp]. Octanoyl-[acp] + NAD+ <=> trans-Oct-2-enoyl-[acp] + NADH + H+ (R04958, EC 1.3.1.9). Catalysed by enoyl-[acyl-carrier protein] reductase / trans-2-enoyl-CoA reductase (NAD+): FIV01_05920.
13. Octanoyl-[acp] + Malonyl-[acyl-carrier protein] <=> 3-Oxodecanoyl-[acp]. Octanoyl-[acp] + Malonyl-[acyl-carrier protein] <=> 3-Oxodecanoyl-[acp] + CO2 + Acyl-carrier protein (R04960, EC 2.3.1.179, 2.3.1.41). Catalysed by 3-oxoacyl-[acyl-carrier-protein] synthase I: fabB; 3-oxoacyl-[acyl-carrier-protein] synthase II: fabF.
14. 3-Oxodecanoyl-[acp] <=> (3R)-3-Hydroxydecanoyl-[acyl-carrier protein]. (3R)-3-Hydroxydecanoyl-[acyl-carrier protein] + NADP+ <=> 3-Oxodecanoyl-[acp] + NADPH (R04534, EC 1.1.1.100). Catalysed by 3-oxoacyl-[acyl-carrier protein] reductase: fabG1, fabG2.
15. (3R)-3-Hydroxydecanoyl-[acyl-carrier protein] <=> trans-Dec-2-enoyl-[acp]. (3R)-3-Hydroxydecanoyl-[acyl-carrier protein] <=> trans-Dec-2-enoyl-[acp] + H2O (R04535, EC 4.2.1.59). Catalysed by 3-hydroxyacyl-[acyl-carrier protein] dehydratase / trans-2-decenoyl-[acyl-carrier protein] isomerase: fabA; 3-hydroxyacyl-[acyl-carrier-protein] dehydratase: fabZ.
16. trans-Dec-2-enoyl-[acp] <=> Decanoyl-[acp]. Decanoyl-[acp] + NAD+ <=> trans-Dec-2-enoyl-[acp] + NADH + H+ (R04961, EC 1.3.1.9). Catalysed by enoyl-[acyl-carrier protein] reductase / trans-2-enoyl-CoA reductase (NAD+): FIV01_05920.
17. Decanoyl-[acp] + Malonyl-[acyl-carrier protein] <=> 3-Oxododecanoyl-[acp]. Decanoyl-[acp] + Malonyl-[acyl-carrier protein] <=> 3-Oxododecanoyl-[acp] + CO2 + Acyl-carrier protein (R04963, EC 2.3.1.179, 2.3.1.41). Catalysed by 3-oxoacyl-[acyl-carrier-protein] synthase I: fabB; 3-oxoacyl-[acyl-carrier-protein] synthase II: fabF.
18. 3-Oxododecanoyl-[acp] <=> (3R)-3-Hydroxydodecanoyl-[acyl-carrier protein]. (3R)-3-Hydroxydodecanoyl-[acyl-carrier protein] + NADP+ <=> 3-Oxododecanoyl-[acp] + NADPH + H+ (R04964, EC 1.1.1.100). Catalysed by 3-oxoacyl-[acyl-carrier protein] reductase: fabG1, fabG2.
19. (3R)-3-Hydroxydodecanoyl-[acyl-carrier protein] <=> trans-Dodec-2-enoyl-[acp]. (3R)-3-Hydroxydodecanoyl-[acyl-carrier protein] <=> trans-Dodec-2-enoyl-[acp] + H2O (R04965, EC 4.2.1.59). Catalysed by 3-hydroxyacyl-[acyl-carrier protein] dehydratase / trans-2-decenoyl-[acyl-carrier protein] isomerase: fabA; 3-hydroxyacyl-[acyl-carrier-protein] dehydratase: fabZ.
20. trans-Dodec-2-enoyl-[acp] <=> Dodecanoyl-[acyl-carrier protein]. Dodecanoyl-[acyl-carrier protein] + NAD+ <=> trans-Dodec-2-enoyl-[acp] + NADH + H+ (R04724, EC 1.3.1.9). Catalysed by enoyl-[acyl-carrier protein] reductase / trans-2-enoyl-CoA reductase (NAD+): FIV01_05920.
21. Dodecanoyl-[acyl-carrier protein] + Malonyl-[acyl-carrier protein] <=> 3-Oxotetradecanoyl-[acp]. Dodecanoyl-[acyl-carrier protein] + Malonyl-[acyl-carrier protein] <=> 3-Oxotetradecanoyl-[acp] + CO2 + Acyl-carrier protein (R04726, EC 2.3.1.179, 2.3.1.41). Catalysed by 3-oxoacyl-[acyl-carrier-protein] synthase I: fabB; 3-oxoacyl-[acyl-carrier-protein] synthase II: fabF.
22. 3-Oxotetradecanoyl-[acp] <=> (3R)-3-Hydroxytetradecanoyl-[acyl-carrier protein]. (3R)-3-Hydroxytetradecanoyl-[acyl-carrier protein] + NADP+ <=> 3-Oxotetradecanoyl-[acp] + NADPH + H+ (R04566, EC 1.1.1.100). Catalysed by 3-oxoacyl-[acyl-carrier protein] reductase: fabG1, fabG2.
23. (3R)-3-Hydroxytetradecanoyl-[acyl-carrier protein] <=> trans-Tetradec-2-enoyl-[acp]. (3R)-3-Hydroxytetradecanoyl-[acyl-carrier protein] <=> trans-Tetradec-2-enoyl-[acp] + H2O (R04568, EC 4.2.1.59). Catalysed by 3-hydroxyacyl-[acyl-carrier protein] dehydratase / trans-2-decenoyl-[acyl-carrier protein] isomerase: fabA; 3-hydroxyacyl-[acyl-carrier-protein] dehydratase: fabZ.
24. trans-Tetradec-2-enoyl-[acp] <=> Tetradecanoyl-[acp]. Tetradecanoyl-[acp] + NAD+ <=> trans-Tetradec-2-enoyl-[acp] + NADH + H+ (R04966, EC 1.3.1.9). Catalysed by enoyl-[acyl-carrier protein] reductase / trans-2-enoyl-CoA reductase (NAD+): FIV01_05920.
25. Tetradecanoyl-[acp] + Malonyl-[acyl-carrier protein] <=> 3-Oxohexadecanoyl-[acp]. Tetradecanoyl-[acp] + Malonyl-[acyl-carrier protein] <=> 3-Oxohexadecanoyl-[acp] + CO2 + Acyl-carrier protein (R04968, EC 2.3.1.179, 2.3.1.41). Catalysed by 3-oxoacyl-[acyl-carrier-protein] synthase I: fabB; 3-oxoacyl-[acyl-carrier-protein] synthase II: fabF.
26. 3-Oxohexadecanoyl-[acp] <=> (3R)-3-Hydroxypalmitoyl-[acyl-carrier protein]. (3R)-3-Hydroxypalmitoyl-[acyl-carrier protein] + NADP+ <=> 3-Oxohexadecanoyl-[acp] + NADPH + H+ (R04543, EC 1.1.1.100). Catalysed by 3-oxoacyl-[acyl-carrier protein] reductase: fabG1, fabG2.
27. (3R)-3-Hydroxypalmitoyl-[acyl-carrier protein] <=> trans-Hexadec-2-enoyl-[acp]. (3R)-3-Hydroxypalmitoyl-[acyl-carrier protein] <=> trans-Hexadec-2-enoyl-[acp] + H2O (R04544, EC 4.2.1.59). Catalysed by 3-hydroxyacyl-[acyl-carrier protein] dehydratase / trans-2-decenoyl-[acyl-carrier protein] isomerase: fabA; 3-hydroxyacyl-[acyl-carrier-protein] dehydratase: fabZ.
28. trans-Hexadec-2-enoyl-[acp] <=> Hexadecanoyl-[acp]. Hexadecanoyl-[acp] + NAD+ <=> trans-Hexadec-2-enoyl-[acp] + NADH + H+ (R04969, EC 1.3.1.9). Catalysed by enoyl-[acyl-carrier protein] reductase / trans-2-enoyl-CoA reductase (NAD+): FIV01_05920.

beta-Oxidation (module M00087, complete in this genome):
1. Palmitoyl-CoA <=> trans-Hexadec-2-enoyl-CoA. Palmitoyl-CoA + FAD <=> trans-Hexadec-2-enoyl-CoA + FADH2 (R01279, EC 1.3.99.-). Catalysed by acyl-CoA dehydrogenase: fadE1 (FIV01_05915), fadE2 (FIV01_11105).
2. trans-Hexadec-2-enoyl-CoA <=> (S)-3-Hydroxyhexadecanoyl-CoA. (S)-3-Hydroxyhexadecanoyl-CoA <=> trans-Hexadec-2-enoyl-CoA + H2O (R04738, EC 4.2.1.17). Catalysed by 3-hydroxyacyl-CoA dehydrogenase / enoyl-CoA hydratase / 3-hydroxybutyryl-CoA epimerase: fadJ (FIV01_10305); 3-hydroxyacyl-CoA dehydrogenase / enoyl-CoA hydratase / 3-hydroxybutyryl-CoA epimerase / enoyl-CoA isomerase: fadB (FIV01_14615).
3. (S)-3-Hydroxyhexadecanoyl-CoA <=> 3-Oxopalmitoyl-CoA. (S)-3-Hydroxyhexadecanoyl-CoA + NAD+ <=> 3-Oxopalmitoyl-CoA + NADH + H+ (R04737, EC 1.1.1.35). Catalysed by 3-hydroxyacyl-CoA dehydrogenase / enoyl-CoA hydratase / 3-hydroxybutyryl-CoA epimerase: fadJ; 3-hydroxyacyl-CoA dehydrogenase / enoyl-CoA hydratase / 3-hydroxybutyryl-CoA epimerase / enoyl-CoA isomerase: fadB.
4. 3-Oxopalmitoyl-CoA <=> Tetradecanoyl-CoA + Acetyl-CoA. Tetradecanoyl-CoA + Acetyl-CoA <=> CoA + 3-Oxopalmitoyl-CoA (R03991, EC 2.3.1.16). Catalysed by acetyl-CoA acyltransferase: fadI (FIV01_10310), fadA (FIV01_14620).
5. Tetradecanoyl-CoA <=> trans-Tetradec-2-enoyl-CoA. Tetradecanoyl-CoA + FAD <=> trans-Tetradec-2-enoyl-CoA + FADH2 (R03990, EC 1.3.99.-). Catalysed by acyl-CoA dehydrogenase: fadE1, fadE2.
6. trans-Tetradec-2-enoyl-CoA <=> (S)-3-Hydroxytetradecanoyl-CoA. (S)-3-Hydroxytetradecanoyl-CoA <=> trans-Tetradec-2-enoyl-CoA + H2O (R04740, EC 4.2.1.17). Catalysed by 3-hydroxyacyl-CoA dehydrogenase / enoyl-CoA hydratase / 3-hydroxybutyryl-CoA epimerase: fadJ; 3-hydroxyacyl-CoA dehydrogenase / enoyl-CoA hydratase / 3-hydroxybutyryl-CoA epimerase / enoyl-CoA isomerase: fadB.
7. (S)-3-Hydroxytetradecanoyl-CoA <=> 3-Oxotetradecanoyl-CoA. (S)-3-Hydroxytetradecanoyl-CoA + NAD+ <=> 3-Oxotetradecanoyl-CoA + NADH (R04739, EC 1.1.1.35). Catalysed by 3-hydroxyacyl-CoA dehydrogenase / enoyl-CoA hydratase / 3-hydroxybutyryl-CoA epimerase: fadJ; 3-hydroxyacyl-CoA dehydrogenase / enoyl-CoA hydratase / 3-hydroxybutyryl-CoA epimerase / enoyl-CoA isomerase: fadB.
8. 3-Oxotetradecanoyl-CoA <=> Lauroyl-CoA + Acetyl-CoA. Lauroyl-CoA + Acetyl-CoA <=> CoA + 3-Oxotetradecanoyl-CoA (R03858, EC 2.3.1.16). Catalysed by acetyl-CoA acyltransferase: fadI, fadA.
9. Lauroyl-CoA <=> 2-trans-Dodecenoyl-CoA. Lauroyl-CoA + FAD <=> 2-trans-Dodecenoyl-CoA + FADH2 (R03857, EC 1.3.99.-). Catalysed by acyl-CoA dehydrogenase: fadE1, fadE2.
10. 2-trans-Dodecenoyl-CoA <=> (S)-3-Hydroxydodecanoyl-CoA. (S)-3-Hydroxydodecanoyl-CoA <=> 2-trans-Dodecenoyl-CoA + H2O (R04170, EC 4.2.1.17). Catalysed by 3-hydroxyacyl-CoA dehydrogenase / enoyl-CoA hydratase / 3-hydroxybutyryl-CoA epimerase: fadJ; 3-hydroxyacyl-CoA dehydrogenase / enoyl-CoA hydratase / 3-hydroxybutyryl-CoA epimerase / enoyl-CoA isomerase: fadB.
11. (S)-3-Hydroxydodecanoyl-CoA <=> 3-Oxododecanoyl-CoA. (S)-3-Hydroxydodecanoyl-CoA + NAD+ <=> 3-Oxododecanoyl-CoA + NADH + H+ (R04741, EC 1.1.1.35). Catalysed by 3-hydroxyacyl-CoA dehydrogenase / enoyl-CoA hydratase / 3-hydroxybutyryl-CoA epimerase: fadJ; 3-hydroxyacyl-CoA dehydrogenase / enoyl-CoA hydratase / 3-hydroxybutyryl-CoA epimerase / enoyl-CoA isomerase: fadB.
12. 3-Oxododecanoyl-CoA <=> Decanoyl-CoA + Acetyl-CoA. Decanoyl-CoA + Acetyl-CoA <=> CoA + 3-Oxododecanoyl-CoA (R04742, EC 2.3.1.16). Catalysed by acetyl-CoA acyltransferase: fadI, fadA.
13. Decanoyl-CoA <=> trans-Dec-2-enoyl-CoA. Decanoyl-CoA + FAD <=> trans-Dec-2-enoyl-CoA + FADH2 (R04754, EC 1.3.99.-). Catalysed by acyl-CoA dehydrogenase: fadE1, fadE2.
14. trans-Dec-2-enoyl-CoA <=> (S)-Hydroxydecanoyl-CoA. (S)-Hydroxydecanoyl-CoA <=> trans-Dec-2-enoyl-CoA + H2O (R04744, EC 4.2.1.17). Catalysed by 3-hydroxyacyl-CoA dehydrogenase / enoyl-CoA hydratase / 3-hydroxybutyryl-CoA epimerase: fadJ; 3-hydroxyacyl-CoA dehydrogenase / enoyl-CoA hydratase / 3-hydroxybutyryl-CoA epimerase / enoyl-CoA isomerase: fadB.
15. (S)-Hydroxydecanoyl-CoA <=> 3-Oxodecanoyl-CoA. Reaction R04743.
16. 3-Oxodecanoyl-CoA <=> Octanoyl-CoA + Acetyl-CoA. Octanoyl-CoA + Acetyl-CoA <=> CoA + 3-Oxodecanoyl-CoA (R03778, EC 2.3.1.16). Catalysed by acetyl-CoA acyltransferase: fadI, fadA.
17. Octanoyl-CoA <=> trans-Oct-2-enoyl-CoA. Octanoyl-CoA + FAD <=> trans-Oct-2-enoyl-CoA + FADH2 (R03777, EC 1.3.99.-). Catalysed by acyl-CoA dehydrogenase: fadE1, fadE2.
18. trans-Oct-2-enoyl-CoA <=> (S)-3-Hydroxyoctanoyl-CoA. (S)-3-Hydroxyoctanoyl-CoA <=> trans-Oct-2-enoyl-CoA + H2O (R04746, EC 4.2.1.17). Catalysed by 3-hydroxyacyl-CoA dehydrogenase / enoyl-CoA hydratase / 3-hydroxybutyryl-CoA epimerase: fadJ; 3-hydroxyacyl-CoA dehydrogenase / enoyl-CoA hydratase / 3-hydroxybutyryl-CoA epimerase / enoyl-CoA isomerase: fadB.
19. (S)-3-Hydroxyoctanoyl-CoA <=> 3-Oxooctanoyl-CoA. (S)-3-Hydroxyoctanoyl-CoA + NAD+ <=> 3-Oxooctanoyl-CoA + NADH + H+ (R04745, EC 1.1.1.35). Catalysed by 3-hydroxyacyl-CoA dehydrogenase / enoyl-CoA hydratase / 3-hydroxybutyryl-CoA epimerase: fadJ; 3-hydroxyacyl-CoA dehydrogenase / enoyl-CoA hydratase / 3-hydroxybutyryl-CoA epimerase / enoyl-CoA isomerase: fadB.
20. 3-Oxooctanoyl-CoA <=> Hexanoyl-CoA + Acetyl-CoA. Hexanoyl-CoA + Acetyl-CoA <=> CoA + 3-Oxooctanoyl-CoA (R04747, EC 2.3.1.16). Catalysed by acetyl-CoA acyltransferase: fadI, fadA.
21. Hexanoyl-CoA <=> trans-Hex-2-enoyl-CoA. Hexanoyl-CoA + FAD <=> trans-Hex-2-enoyl-CoA + FADH2 (R04751, EC 1.3.99.-). Catalysed by acyl-CoA dehydrogenase: fadE1, fadE2.
22. trans-Hex-2-enoyl-CoA <=> (S)-Hydroxyhexanoyl-CoA. (S)-Hydroxyhexanoyl-CoA <=> trans-Hex-2-enoyl-CoA + H2O (R04749, EC 4.2.1.17). Catalysed by 3-hydroxyacyl-CoA dehydrogenase / enoyl-CoA hydratase / 3-hydroxybutyryl-CoA epimerase: fadJ; 3-hydroxyacyl-CoA dehydrogenase / enoyl-CoA hydratase / 3-hydroxybutyryl-CoA epimerase / enoyl-CoA isomerase: fadB.
23. (S)-Hydroxyhexanoyl-CoA <=> 3-Oxohexanoyl-CoA. (S)-Hydroxyhexanoyl-CoA + NAD+ <=> 3-Oxohexanoyl-CoA + NADH + H+ (R04748, EC 1.1.1.35). Catalysed by 3-hydroxyacyl-CoA dehydrogenase / enoyl-CoA hydratase / 3-hydroxybutyryl-CoA epimerase: fadJ; 3-hydroxyacyl-CoA dehydrogenase / enoyl-CoA hydratase / 3-hydroxybutyryl-CoA epimerase / enoyl-CoA isomerase: fadB.
24. 3-Oxohexanoyl-CoA <=> Butanoyl-CoA + Acetyl-CoA. Acetyl-CoA + Butanoyl-CoA <=> CoA + 3-Oxohexanoyl-CoA (R01177, EC 2.3.1.16, 2.3.1.9). Catalysed by acetyl-CoA C-acetyltransferase: thlA1 (FIV01_16020), thlA2 (FIV01_20285); acetyl-CoA acyltransferase: fadI, fadA.
25. Butanoyl-CoA <=> Crotonoyl-CoA. Butanoyl-CoA + FAD <=> FADH2 + Crotonoyl-CoA (R01175, EC 1.3.99.-). Catalysed by acyl-CoA dehydrogenase: fadE1, fadE2.
26. Crotonoyl-CoA <=> (S)-3-Hydroxybutanoyl-CoA. (S)-3-Hydroxybutanoyl-CoA <=> Crotonoyl-CoA + H2O (R03026, EC 4.2.1.17). Catalysed by 3-hydroxyacyl-CoA dehydrogenase / enoyl-CoA hydratase / 3-hydroxybutyryl-CoA epimerase: fadJ; 3-hydroxyacyl-CoA dehydrogenase / enoyl-CoA hydratase / 3-hydroxybutyryl-CoA epimerase / enoyl-CoA isomerase: fadB.
27. (S)-3-Hydroxybutanoyl-CoA <=> Acetoacetyl-CoA. (S)-3-Hydroxybutanoyl-CoA + NAD+ <=> Acetoacetyl-CoA + NADH + H+ (R01975, EC 1.1.1.35). Catalysed by 3-hydroxyacyl-CoA dehydrogenase / enoyl-CoA hydratase / 3-hydroxybutyryl-CoA epimerase: fadJ; 3-hydroxyacyl-CoA dehydrogenase / enoyl-CoA hydratase / 3-hydroxybutyryl-CoA epimerase / enoyl-CoA isomerase: fadB.
28. Acetoacetyl-CoA <=> Acetyl-CoA. 2 Acetyl-CoA <=> CoA + Acetoacetyl-CoA (R00238, EC 2.3.1.16, 2.3.1.9). Catalysed by acetyl-CoA C-acetyltransferase: thlA1, thlA2; acetyl-CoA acyltransferase: fadI, fadA.

Tetrahydrofolate biosynthesis, GTP => THF (module M00126, complete in this genome):
1. GTP <=> Formamidopyrimidine nucleoside triphosphate. GTP + H2O <=> Formamidopyrimidine nucleoside triphosphate (R00428, EC 3.5.4.16). Catalysed by GTP cyclohydrolase IA: folE1 (FIV01_16130), folE2 (FIV01_17035).
2. Formamidopyrimidine nucleoside triphosphate <=> 2,5-Diaminopyrimidine nucleoside triphosphate. Formamidopyrimidine nucleoside triphosphate + H2O <=> 2,5-Diaminopyrimidine nucleoside triphosphate + Formate (R05046, EC 3.5.4.16). Catalysed by GTP cyclohydrolase IA: folE1, folE2.
3. 2,5-Diaminopyrimidine nucleoside triphosphate <=> 2,5-Diamino-6-(5'-triphosphoryl-3',4'-trihydroxy-2'-oxopentyl)-amino-4-oxopyrimidine (R05048, EC 3.5.4.16). Catalysed by GTP cyclohydrolase IA: folE1, folE2.
4. 2,5-Diamino-6-(5'-triphosphoryl-3',4'-trihydroxy-2'-oxopentyl)-amino-4-oxopyrimidine <=> 7,8-Dihydroneopterin 3'-triphosphate. 7,8-Dihydroneopterin 3'-triphosphate + H2O <=> 2,5-Diamino-6-(5'-triphosphoryl-3',4'-trihydroxy-2'-oxopentyl)-amino-4-oxopyrimidine (R04639, EC 3.5.4.16). Catalysed by GTP cyclohydrolase IA: folE1, folE2.
5. 7,8-Dihydroneopterin 3'-triphosphate <=> Dihydroneopterin phosphate. Reaction R04638.
6. Dihydroneopterin phosphate <=> 7,8-Dihydroneopterin. Reaction R04621.
- Alternative to steps 5-6: 7,8-Dihydroneopterin 3'-triphosphate <=> 7,8-Dihydroneopterin. 7,8-Dihydroneopterin 3'-triphosphate + 3 H2O <=> 7,8-Dihydroneopterin + 3 Orthophosphate (R04620, EC 3.1.3.1). Catalysed by alkaline phosphatase: phoB2 (FIV01_05280).
7. 7,8-Dihydroneopterin <=> 6-(Hydroxymethyl)-7,8-dihydropterin. 7,8-Dihydroneopterin <=> Glycolaldehyde + 6-(Hydroxymethyl)-7,8-dihydropterin (R03504, EC 4.1.2.25). Catalysed by 7,8-dihydroneopterin aldolase/epimerase/oxygenase: folB (FIV01_12485).
8. 6-(Hydroxymethyl)-7,8-dihydropterin <=> 6-Hydroxymethyl-7,8-dihydropterin diphosphate. ATP + 6-(Hydroxymethyl)-7,8-dihydropterin <=> AMP + 6-Hydroxymethyl-7,8-dihydropterin diphosphate (R03503, EC 2.7.6.3). Catalysed by 2-amino-4-hydroxy-6-hydroxymethyldihydropteridine diphosphokinase: folK1 (FIV01_12275), folK2 (FIV01_12480).
9. From the product of step 7: 6-(Hydroxymethyl)-7,8-dihydropterin <=> Dihydropteroate. 6-(Hydroxymethyl)-7,8-dihydropterin + 4-Aminobenzoate <=> Dihydropteroate + H2O (R03066, EC 2.5.1.15). Catalysed by dihydropteroate synthase: folP (FIV01_12075).
10. From the product of step 8: 6-Hydroxymethyl-7,8-dihydropterin diphosphate <=> Dihydropteroate. 6-Hydroxymethyl-7,8-dihydropterin diphosphate + 4-Aminobenzoate <=> Diphosphate + Dihydropteroate (R03067, EC 2.5.1.15). Catalysed by dihydropteroate synthase: folP.
11. Dihydropteroate <=> Dihydrofolate. ATP + Dihydropteroate + L-Glutamate <=> ADP + Orthophosphate + Dihydrofolate (R02237, EC 6.3.2.12, 6.3.2.17). Catalysed by dihydrofolate synthase / folylpolyglutamate synthase: folC (FIV01_10520).
12. Dihydrofolate <=> Tetrahydrofolate. Tetrahydrofolate + NAD+ <=> Dihydrofolate + NADH + H+ (R00936, EC 1.5.1.3). Catalysed by dihydrofolate reductase: dhfrIII (FIV01_02220); dihydromonapterin reductase / dihydrofolate reductase: folM (FIV01_17030). Alternatively: Tetrahydrofolate + NADP+ <=> Dihydrofolate + NADPH + H+ (R00939, EC 1.5.1.3). Catalysed by dihydrofolate reductase: dhfrIII; dihydromonapterin reductase / dihydrofolate reductase: folM.

Pentose phosphate pathway (Pentose phosphate cycle) (module M00004, complete in this genome):
1. beta-D-Glucose 6-phosphate <=> D-Glucono-1,5-lactone 6-phosphate. beta-D-Glucose 6-phosphate + NADP+ <=> D-Glucono-1,5-lactone 6-phosphate + NADPH + H+ (R02736, EC 1.1.1.363, 1.1.1.49). Catalysed by glucose-6-phosphate 1-dehydrogenase: zwf (FIV01_14940). Alternatively: beta-D-Glucose 6-phosphate + NAD+ <=> D-Glucono-1,5-lactone 6-phosphate + NADH + H+ (R10907, EC 1.1.1.363). Catalysed by glucose-6-phosphate 1-dehydrogenase: zwf.
2. D-Glucono-1,5-lactone 6-phosphate <=> 6-Phospho-D-gluconate. D-Glucono-1,5-lactone 6-phosphate + H2O <=> 6-Phospho-D-gluconate (R02035, EC 3.1.1.31). Catalysed by 6-phosphogluconolactonase: pgl (FIV01_14935).
3. 6-Phospho-D-gluconate <=> D-Ribulose 5-phosphate. 6-Phospho-D-gluconate + NADP+ <=> D-Ribulose 5-phosphate + CO2 + NADPH + H+ (R01528, EC 1.1.1.44). Catalysed by 6-phosphogluconate dehydrogenase: gndA (FIV01_14930). Alternatively: 6-Phospho-D-gluconate + NAD+ <=> D-Ribulose 5-phosphate + CO2 + NADH + H+ (R10221, EC 1.1.1.343). Catalysed by 6-phosphogluconate dehydrogenase: gndA.
4. D-Ribulose 5-phosphate <=> D-Xylulose 5-phosphate (R01529, EC 5.1.3.1). Catalysed by ribulose-phosphate 3-epimerase: rpe (FIV01_01170).
5. From the product of step 3: D-Ribulose 5-phosphate <=> D-Ribose 5-phosphate. D-Ribose 5-phosphate <=> D-Ribulose 5-phosphate (R01056, EC 5.3.1.6). Catalysed by ribose 5-phosphate isomerase A: rpiA (FIV01_02290).
6. D-Ribose 5-phosphate + D-Xylulose 5-phosphate <=> Sedoheptulose 7-phosphate + D-Glyceraldehyde 3-phosphate. Sedoheptulose 7-phosphate + D-Glyceraldehyde 3-phosphate <=> D-Ribose 5-phosphate + D-Xylulose 5-phosphate (R01641, EC 2.2.1.1). Catalysed by transketolase: tktA1 (FIV01_02010), tktA2 (FIV01_15855).
7. Sedoheptulose 7-phosphate + D-Glyceraldehyde 3-phosphate <=> D-Erythrose 4-phosphate + D-Fructose 6-phosphate (R08575, EC 2.2.1.2). Catalysed by transaldolase: talB (FIV01_15850).
8. D-Erythrose 4-phosphate + D-Xylulose 5-phosphate <=> D-Fructose 6-phosphate + D-Glyceraldehyde 3-phosphate. D-Fructose 6-phosphate + D-Glyceraldehyde 3-phosphate <=> D-Erythrose 4-phosphate + D-Xylulose 5-phosphate (R01067, EC 2.2.1.1). Catalysed by transketolase: tktA1, tktA2.
9. D-Fructose 6-phosphate <=> alpha-D-Glucose 6-phosphate. alpha-D-Glucose 6-phosphate <=> D-Fructose 6-phosphate (R13199, EC 5.3.1.9). Catalysed by glucose-6-phosphate isomerase: pgi (FIV01_01585).
10. alpha-D-Glucose 6-phosphate <=> beta-D-Glucose 6-phosphate (R02739, EC 5.1.3.15, 5.3.1.9). Catalysed by glucose-6-phosphate 1-epimerase: yeaD (FIV01_05300); glucose-6-phosphate isomerase: pgi.

Citrate cycle (TCA cycle, Krebs cycle) (module M00009, complete in this genome):
1. Acetyl-CoA + Oxaloacetate <=> Citrate. Citrate + CoA <=> Acetyl-CoA + H2O + Oxaloacetate (R00351, EC 2.3.3.1, 2.3.3.5). Catalysed by citrate synthase: gltA2 (FIV01_10930); 2-methylcitrate synthase: prpC (FIV01_06975).
2. Citrate <=> Isocitrate. Citrate <=> cis-Aconitate + H2O (R01325, EC 4.2.1.3). Catalysed by aconitate hydratase 2 / 2-methylisocitrate dehydratase: acnB (FIV01_12235). Then: Isocitrate <=> cis-Aconitate + H2O (R01900, EC 4.2.1.3). Catalysed by aconitate hydratase 2 / 2-methylisocitrate dehydratase: acnB. Alternatively: Citrate <=> Isocitrate (R01324, EC 4.2.1.3). Catalysed by aconitate hydratase 2 / 2-methylisocitrate dehydratase: acnB.
3. Isocitrate <=> 2-Oxoglutarate. Isocitrate + NADP+ <=> Oxalosuccinate + NADPH + H+ (R01899, EC 1.1.1.42). Catalysed by isocitrate dehydrogenase: icd2 (FIV01_05510). Then: Oxalosuccinate <=> 2-Oxoglutarate + CO2 (R00268, EC 1.1.1.42). Catalysed by isocitrate dehydrogenase: icd2. Alternatively: Isocitrate + NADP+ <=> 2-Oxoglutarate + CO2 + NADPH + H+ (R00267, EC 1.1.1.42). Catalysed by isocitrate dehydrogenase: icd2.
4. 2-Oxoglutarate + Enzyme N6-(lipoyl)lysine => [Dihydrolipoyllysine-residue succinyltransferase] S-succinyldihydrolipoyllysine. 2-Oxoglutarate + Thiamin diphosphate <=> 3-Carboxy-1-hydroxypropyl-ThPP + CO2 (R00621, EC 1.2.4.2). Catalysed by 2-oxoglutarate dehydrogenase E1 component: sucA (FIV01_10905). Then: 3-Carboxy-1-hydroxypropyl-ThPP + Enzyme N6-(lipoyl)lysine <=> [Dihydrolipoyllysine-residue succinyltransferase] S-succinyldihydrolipoyllysine + Thiamin diphosphate (R03316, EC 1.2.4.2). Catalysed by 2-oxoglutarate dehydrogenase E1 component: sucA. Alternatively: 2-Oxoglutarate + Enzyme N6-(lipoyl)lysine <=> [Dihydrolipoyllysine-residue succinyltransferase] S-succinyldihydrolipoyllysine + CO2 (R01700, EC 1.2.4.2). Catalysed by 2-oxoglutarate dehydrogenase E1 component: sucA.
5. [Dihydrolipoyllysine-residue succinyltransferase] S-succinyldihydrolipoyllysine => Succinyl-CoA + Enzyme N6-(dihydrolipoyl)lysine. Succinyl-CoA + Enzyme N6-(dihydrolipoyl)lysine <=> CoA + [Dihydrolipoyllysine-residue succinyltransferase] S-succinyldihydrolipoyllysine (R02570, EC 2.3.1.61). Catalysed by 2-oxoglutarate dehydrogenase E2 component (dihydrolipoamide succinyltransferase): sucB (FIV01_10900).
6. Enzyme N6-(dihydrolipoyl)lysine <=> Enzyme N6-(lipoyl)lysine. Enzyme N6-(dihydrolipoyl)lysine + NAD+ <=> Enzyme N6-(lipoyl)lysine + NADH + H+ (R07618, EC 1.8.1.4). Catalysed by dihydrolipoyl dehydrogenase: pdhD (FIV01_01105), lpdA (FIV01_12315).
7. Succinyl-CoA <=> Succinate. ATP + Succinate + CoA <=> ADP + Orthophosphate + Succinyl-CoA (R00405, EC 6.2.1.5). Catalysed by succinyl-CoA synthetase alpha subunit: sucD (FIV01_10890); succinyl-CoA synthetase beta subunit: sucC (FIV01_10895).
8. Succinate <=> Fumarate. Quinone + Succinate <=> Hydroquinone + Fumarate (R02164, EC 1.3.5.1). Catalysed by succinate dehydrogenase flavoprotein subunit: sdhA (FIV01_10915); succinate dehydrogenase iron-sulfur subunit: sdhB (FIV01_10910); succinate dehydrogenase cytochrome b subunit: sdhC (FIV01_10925); succinate dehydrogenase membrane anchor subunit: sdhD (FIV01_10920); succinate dehydrogenase flavoprotein subunit: frdA (FIV01_01040); succinate dehydrogenase iron-sulfur subunit: frdB (FIV01_01035); succinate dehydrogenase subunit C: frdC (FIV01_01030); succinate dehydrogenase subunit D: frdD (FIV01_01025).
9. Fumarate <=> (S)-Malate. (S)-Malate <=> Fumarate + H2O (R01082, EC 4.2.1.2). Catalysed by fumarate hydratase, class I: fumB (FIV01_08610); fumarate hydratase, class II: fumC (FIV01_16795).
10. (S)-Malate <=> Oxaloacetate. (S)-Malate + NAD+ <=> Oxaloacetate + NADH + H+ (R00342, EC 1.1.1.37). Catalysed by malate dehydrogenase: mdh (FIV01_12800).

Valine/isoleucine biosynthesis, pyruvate => valine / 2-oxobutanoate => isoleucine (module M00019, complete in this genome):
1. Pyruvate <=> (S)-2-Acetolactate. (S)-2-Acetolactate + CO2 <=> 2 Pyruvate (R00226, EC 2.2.1.6). Catalysed by acetolactate synthase I/II/III large subunit: ilvG (FIV01_00245), ilvI (FIV01_02265); acetolactate synthase I/III small subunit: ilvH (FIV01_02270); acetolactate synthase II small subunit: ilvM (FIV01_00240).
2. (S)-2-Acetolactate <=> 3-Hydroxy-3-methyl-2-oxobutanoic acid (R05071, EC 1.1.1.86). Catalysed by ketol-acid reductoisomerase: ilvC (FIV01_14250).
3. 3-Hydroxy-3-methyl-2-oxobutanoic acid => (R)-2,3-Dihydroxy-3-methylbutanoate. (R)-2,3-Dihydroxy-3-methylbutanoate + NADP+ <=> 3-Hydroxy-3-methyl-2-oxobutanoic acid + NADPH + H+ (R04440, EC 1.1.1.86). Catalysed by ketol-acid reductoisomerase: ilvC.
- Alternative to steps 2-3: (S)-2-Acetolactate => (R)-2,3-Dihydroxy-3-methylbutanoate. (R)-2,3-Dihydroxy-3-methylbutanoate + NADP+ <=> (S)-2-Acetolactate + NADPH + H+ (R04439, EC 1.1.1.86). Catalysed by ketol-acid reductoisomerase: ilvC.
4. (R)-2,3-Dihydroxy-3-methylbutanoate <=> 3-Methyl-2-oxobutanoic acid. (R)-2,3-Dihydroxy-3-methylbutanoate <=> 3-Methyl-2-oxobutanoic acid + H2O (R04441, EC 4.2.1.9). Catalysed by dihydroxy-acid dehydratase: ilvD (FIV01_00230).
5. 3-Methyl-2-oxobutanoic acid <=> L-Valine. L-Valine + 2-Oxoglutarate <=> 3-Methyl-2-oxobutanoic acid + L-Glutamate (R01214, EC 2.6.1.42). Catalysed by branched-chain amino acid aminotransferase: ilvE (FIV01_00235).
6. New starting compound: 2-Oxobutanoate <=> (S)-2-Aceto-2-hydroxybutanoate. Pyruvate + 2-Oxobutanoate <=> (S)-2-Aceto-2-hydroxybutanoate + CO2 (R08648, EC 2.2.1.6). Catalysed by acetolactate synthase I/II/III large subunit: ilvG, ilvI; acetolactate synthase I/III small subunit: ilvH; acetolactate synthase II small subunit: ilvM.
7. (S)-2-Aceto-2-hydroxybutanoate <=> (R)-3-Hydroxy-3-methyl-2-oxopentanoate (R05069, EC 1.1.1.86). Catalysed by ketol-acid reductoisomerase: ilvC.
8. (R)-3-Hydroxy-3-methyl-2-oxopentanoate => (R)-2,3-Dihydroxy-3-methylpentanoate. (R)-2,3-Dihydroxy-3-methylpentanoate + NADP+ <=> (R)-3-Hydroxy-3-methyl-2-oxopentanoate + NADPH + H+ (R05068, EC 1.1.1.86). Catalysed by ketol-acid reductoisomerase: ilvC.
9. (R)-2,3-Dihydroxy-3-methylpentanoate <=> (S)-3-Methyl-2-oxopentanoic acid. (R)-2,3-Dihydroxy-3-methylpentanoate <=> (S)-3-Methyl-2-oxopentanoic acid + H2O (R05070, EC 4.2.1.9). Catalysed by dihydroxy-acid dehydratase: ilvD.
10. (S)-3-Methyl-2-oxopentanoic acid <=> L-Isoleucine. L-Isoleucine + 2-Oxoglutarate <=> (S)-3-Methyl-2-oxopentanoic acid + L-Glutamate (R02199, EC 2.6.1.42). Catalysed by branched-chain amino acid aminotransferase: ilvE.

De novo purine biosynthesis, PRPP + glutamine => IMP (module M00048, complete in this genome):
1. 5-Phospho-alpha-D-ribose 1-diphosphate + L-Glutamine <=> 5-Phosphoribosylamine. 5-Phosphoribosylamine + Diphosphate + L-Glutamate <=> L-Glutamine + 5-Phospho-alpha-D-ribose 1-diphosphate + H2O (R01072, EC 2.4.2.14). Catalysed by amidophosphoribosyltransferase: purF (FIV01_10505).
2. 5-Phosphoribosylamine <=> 5'-Phosphoribosylglycinamide. ATP + 5-Phosphoribosylamine + Glycine <=> ADP + Orthophosphate + 5'-Phosphoribosylglycinamide (R04144, EC 6.3.4.13). Catalysed by phosphoribosylamine---glycine ligase: purD (FIV01_13645).
